Cardiolipin Biosynthesis CL(i-14:0/i-14:0/i-16:0/i-18:0) (SMP0062484, PW063436)

Organism: Homo sapiens
Category: Disease

Description
Cardiolipin (CL) is an important component of the inner mitochondrial membrane where it constitutes about 20% of the total lipid composition. It is essential for the optimal function of numerous enzymes that are involved in mitochondrial energy metabolism. (Wikipedia) Cardiolipin biosynthesis occurs mainly in the mitochondria, but there also exists an alternative synthesis route for CDP-diacylglycerol that takes place in the endoplasmic reticulum. This second route may supplement this pathway. All membrane-localized enzymes are coloured dark green in the image. First, dihydroxyacetone phosphate (or glycerone phosphate) from glycolysis is used by the cytosolic enzyme glycerol-3-phosphate dehydrogenase [NAD(+)] to synthesize sn-glycerol 3-phosphate. Second, the mitochondrial outer membrane enzyme glycerol-3-phosphate acyltransferase esterifies an acyl-group to the sn-1 position of sn-glycerol 3-phosphate to form 1-acyl-sn-glycerol 3-phosphate (lysophosphatidic acid or LPA). Third, the enzyme 1-acyl-sn-glycerol-3-phosphate acyltransferase converts LPA into phosphatidic acid (PA or 1,2-diacyl-sn-glycerol 3-phosphate) by esterifying an acyl-group to the sn-2 position of the glycerol backbone. PA is then transferred to the inner mitochondrial membrane to continue cardiolipin synthesis. Fourth, magnesium-dependent phosphatidate cytidylyltransferase catalyzes the conversion of PA into CDP-diacylglycerol. Fifth, CDP-diacylglycerol--glycerol-3-phosphate 3-phosphatidyltransferase synthesizes phosphatidylglycerophosphate (PGP). Sixth, phosphatidylglycerophosphatase and protein-tyrosine phosphatase dephosphorylates PGP to form phosphatidylglycerol (PG). Last, cardiolipin synthase catalyzes the synthesis of cardiolipin by transferring a phosphatidyl group from a second CDP-diacylglycerol to PG. It requires a divalent metal cation cofactor. Newly synthesized cardiolipins undergo remodeling, a process carried out by the enzyme tafazzin. A mutated tafazzin gene disrupts this post-synthetic remodeling and causes Barth syndrome (BTHS), an X-linked human disease (PMID: 16973164). BTHS patients seem to lack acyl specificity and consequently, many potential cardiolipin species can exist (PMID: 16226238).

Proteins
Phosphatidate cytidylyltransferase 2 (CDS2, O95674); Cardiolipin synthase (CRLS1, Q9UJA2); CDP-diacylglycerol--glycerol-3-phosphate 3-phosphatidyltransferase, mitochondrial (PGS1, Q32NB8); Glycerol-3-phosphate acyltransferase 1, mitochondrial (GPAM, Q9HCL2); Glycerol-3-phosphate dehydrogenase [NAD(+)], cytoplasmic (GPD1, P21695); Phosphatidylglycerophosphatase and protein-tyrosine phosphatase 1 (PTPMT1, Q8WUK0); 1-acyl-sn-glycerol-3-phosphate acyltransferase epsilon (AGPAT5, Q9NUQ2)

Metabolites
CDP-DG(i-14:0/i-14:0); CDP-DG(i-16:0/i-18:0); CL(i-14:0/i-14:0/i-16:0/i-18:0); Coenzyme A; Cytidine monophosphate; Cytidine triphosphate; Dihydroxyacetone phosphate; Glycerol 3-phosphate; Hydrogen Ion; Isotetradecanoyl-CoA; LPA(i-14:0/0:0); NAD; NADH; PA(i-14:0/i-14:0); PG(i-14:0/i-14:0); PGP(i-14:0/i-14:0); Phosphate; Pyrophosphate; Water

Reactions
1. NADH + Dihydroxyacetone phosphate + Hydrogen Ion => NAD + Glycerol 3-phosphate; catalyst: Glycerol-3-phosphate dehydrogenase [NAD(+)], cytoplasmic (GPD1)
2. Isotetradecanoyl-CoA + Glycerol 3-phosphate => Coenzyme A + LPA(i-14:0/0:0); catalyst: Glycerol-3-phosphate acyltransferase 1, mitochondrial (GPAM)
3. LPA(i-14:0/0:0) + Isotetradecanoyl-CoA => Coenzyme A + PA(i-14:0/i-14:0); catalyst: 1-acyl-sn-glycerol-3-phosphate acyltransferase epsilon (AGPAT5)
4. PA(i-14:0/i-14:0) + Cytidine triphosphate => CDP-DG(i-14:0/i-14:0) + Pyrophosphate; catalyst: Phosphatidate cytidylyltransferase 2 (CDS2); EC 2.7.7.41
5. CDP-DG(i-14:0/i-14:0) + Glycerol 3-phosphate => Cytidine monophosphate + PGP(i-14:0/i-14:0); catalyst: CDP-diacylglycerol--glycerol-3-phosphate 3-phosphatidyltransferase, mitochondrial (PGS1); EC 2.7.8.5
6. PGP(i-14:0/i-14:0) + Water => PG(i-14:0/i-14:0) + Phosphate; catalyst: Phosphatidylglycerophosphatase and protein-tyrosine phosphatase 1 (PTPMT1)
7. PG(i-14:0/i-14:0) + CDP-DG(i-16:0/i-18:0) => Cytidine monophosphate + CL(i-14:0/i-14:0/i-16:0/i-18:0); catalyst: Cardiolipin synthase (CRLS1)

Linked pathways
Glycolysis via Dihydroxyacetone phosphate

References
PMID 16678169, PMID 21173190, PMID 22409430, PMID 18238778, PMID 16460752, PMID 24549054, PMID 7772607, PMID 14702039, PMID 17974005